One subsystem of KBase model GCF_000816145.1, a genome-scale metabolic model of Pseudothermotoga hypogea DSM 11164 = NBRC 106472: 18 reactions.
The model file names no subsystems; reactions are grouped by the subsystem or pathway that their identifiers have in BiGG, VMH, KEGG or MetaCyc, so a group may be only a fragment of its pathway.

- H2O + Phosphoenolpyruvate + D-Arabinose5-phosphate -> Phosphate + 3-Deoxy-D-manno-octulosonate8-phosphate in the cytosol. phosphoenolpyruvate:D-arabinose-5-phosphate C-(1-carboxyvinyl)transferase (phosphate-hydrolysing, 2-carboxy-2-oxoethyl-forming) (EC 2.5.1.55, 4.1.2.16), no gene assigned.
- H2O + 3-Deoxy-D-manno-octulosonate8-phosphate -> Phosphate + KDO in the cytosol. 3-Deoxy-D-manno-octulosonate-8-phosphate 8-phosphohydrolase (EC 3.1.3.45), no gene assigned.
- CTP + KDO -> PPi + H+ + CMP-KDO in the cytosol. CTP:3-deoxy-D-manno-octulosonate cytidylyltransferase (EC 2.7.7.38), no gene assigned.
- CMP-KDO + Lipid IV(A) -> CMP + H+ + KDO-lipid IV(A) in the cytosol. CMP-3-deoxy-D-manno-oct-2-ulosonate:lipid IVA 3-deoxy-D-manno-oct-2-ulosonate transferase (EC 2.4.99.12), no gene assigned.
- CMP-KDO + KDO-lipid IV(A) -> CMP + H+ + kdo2-lipid iva in the cytosol. CMP-3-deoxy-D-manno-oct-2-ulosonate:(KDO)-lipid IVA 3-deoxy-D-manno-oct-2-ulosonate transferase (EC 2.4.99.13), no gene assigned.
- kdo2-lipid iva + Dodecanoyl-ACP -> Lauroyl-KDO2-lipid IV(A) + ACP in the cytosol. Endotoxin Synthesis (lauroyl transferase) (EC 2.3.1.-, 2.3.1.241), no gene assigned.
- Lauroyl-KDO2-lipid IV(A) + Myristoyl-ACP -> kdo2-lipid a + ACP in the cytosol. Endotoxin Synthesis (myristoyl transferase) (EC 2.3.1.-), no gene assigned.
- UDP-N-acetylglucosamine + H+ + HMA -> UDP-3-O-(beta-hydroxymyristoyl)-N-acetylglucosamine + ACP in the cytosol. (R)-3-Hydroxytetradecanoly-[acyl-carrier-protein]:UDP-N-acetyl-glucosamine 3-O-(3-hydroxytetradecanoyl)transferase (EC 2.3.1.129), no gene assigned.
- H2O + UDP-3-O-(beta-hydroxymyristoyl)-N-acetylglucosamine -> Acetate + UDP-3-O-(beta-hydroxymyristoyl)-D-glucosamine in the cytosol. UDP-3-O-[(3R)-3-hydroxymyristoyl]-N-acetylglucosamine amidohydrolase (EC 3.5.1.108), no gene assigned.
- UDP-3-O-(beta-hydroxymyristoyl)-D-glucosamine + HMA -> UDP-2,3-bis(3-hydroxytetradecanoyl)glucosamine + ACP in the cytosol. (3R)-3-hydroxymyristoyl-[acyl-carrier protein]:UDP-3-O-[(3R)-3-hydroxymyristoyl]-alpha-D-glucosamine N-acetyltransferase (EC 2.3.1.191), no gene assigned.
- H2O + UDP-2,3-bis(3-hydroxytetradecanoyl)glucosamine -> 2 H+ + UMP + Lipid X in the cytosol. UDP-2,3-bis[(3R)-3-hydroxymyristoyl]-alpha-D-glucosamine 2,3-bis[(3R)-3-hydroxymyristoyl]-beta-D-glucosaminyl 1-phosphate phosphohydrolase (EC 3.6.1.54), no gene assigned.
- UDP-2,3-bis(3-hydroxytetradecanoyl)glucosamine + Lipid X -> UDP + Lipid A disaccharide in the cytosol. UDP-2,3-bis(3-hydroxytetradecanoyl)glucosamine:2,3-bis-(3-hydroxytetradecanoyl)-alpha-D-glucosaminyl-1-phosphate 2,3-bis(3-hydroxytetradecanoyl)-glucosaminyltransferase (EC 2.4.1.182), no gene assigned.
- ATP + Lipid A disaccharide -> ADP + H+ + Lipid IV(A) in the cytosol. ATP:2,3,2',3'-tetrakis(3-hydroxytetradecanoyl)-D-glucosaminyl-beta-D-1,6-glucosaminyl-alpha-phosphate 4-O'-phosphotransferase (EC 2.7.1.130), no gene assigned.
- Sedoheptulose7-phosphate -> D-Glycero-D-manno-heptose7-phosphate in the cytosol. D-glycero-beta-D-manno-heptose-7-phosphate aldose-ketose-isomerase (EC 5.3.1.28), no gene assigned.
- ATP + D-Glycero-D-manno-heptose7-phosphate -> ADP + H+ + D-Glycero-D-manno-heptose1-7-bisphosphate in the cytosol. ATP:D-glycero-beta-D-manno-heptose 7-phosphate 1-phosphotransferase (EC 2.7.1.167), no gene assigned.
- H2O + D-Glycero-D-manno-heptose1-7-bisphosphate -> Phosphate + D-Glycero-D-manno-heptose1-phosphate in the cytosol. D-glycero-beta-D-manno-heptose 1,7-bisphosphate 7-phosphohydrolase (EC 3.1.3.82), no gene assigned.
- ATP + D-Glycero-D-manno-heptose1-phosphate -> PPi + ADP-D-glycero-D-manno-heptose in the cytosol. ATP:D-glycero-beta-D-manno-heptose 1-phosphate adenylyltransferase (EC 2.7.7.70), no gene assigned.
- ADP-D-glycero-D-manno-heptose -> ADP-L-glycero-D-manno-heptose in the cytosol. ADP-D-glycero-D-manno-heptose 6-epimerase (EC 5.1.3.20), no gene assigned.

Subsystem: Lipopolysaccharide biosynthesis